Arginine and proline metabolism in Ehrlichia chaffeensis str. Jax
Subsystem of 1249652.3 (emmamglass/PATHGENN), a genome-scale metabolic model of Ehrlichia chaffeensis str. Jax. It holds 14 reactions and 9 genes.
The model file names no subsystems; reactions are grouped by the subsystem or pathway that their identifiers have in BiGG, VMH, KEGG or MetaCyc, so a group may be only a fragment of its pathway.
Identifiers like ech:ECH_0013 are KEGG genes, often of other species, which seem to stand in for this genome's matching genes.

reaction | equation | compartment | EC | gene rule | PMID
1-pyrroline-5-carboxylate reductase | L-Proline + NADP <=> 1-Pyrroline-5-carboxylate + NADPH + 2 H+ | cytosol | 1.5.1.2 | ech:ECH_0013 | -
1-pyrroline-5-carboxylate reductase | NAD + L-Proline <=> NADH + 2 H+ + 1-Pyrroline-5-carboxylate | cytosol | 1.5.1.2 | ech:ECH_0013 | -
HPROa | trans-4-Hydroxy-L-proline + NAD <=> 3-Hydroxy-L-1-pyrroline-5-carboxylate + NADH + 2 H+ | cytosol | 1.5.1.2 | ech:ECH_0013 | -
L-hydroxyproline dehydrogenase (NADP) | NADP + trans-4-Hydroxy-L-proline <=> NADPH + 2 H+ + 3-Hydroxy-L-1-pyrroline-5-carboxylate | cytosol | 1.5.1.2 | ech:ECH_0013 | -
L-Glutamate 5-semialdehyde:NAD+ oxidoreductase | L-Glutamate5-semialdehyde + H2O + NAD <=> NADH + L-Glutamate + 2 H+ | cytosol | 1.2.1.88, 1.5.1.12 | ech:ECH_0667 | -
2-N-acetyl-L-ornithine:L-glutamate N-acetyltransferase | N-Acetylornithine + L-Glutamate <=> Ornithine + N-Acetyl-L-glutamate | cytosol | 2.3.1.35 | echj:ECHJAX_0456 | -
Carbamoyl-phosphate:L-ornithine carbamoyltransferase | Ornithine + Carbamoylphosphate => Citrulline + Phosphate + H+ | cytosol | 2.1.3.3 | ech:ECH_0077 | -
ACETYLGLUTKIN-RXN | ATP + N-Acetyl-L-glutamate <=> ADP + n-acetylglutamyl-phosphate | cytosol | 2.7.2.8 | ech:ECH_0594 | -
N-Acetyl-G-Glutamyl-Phosphate Reductase, Irreversible, Mitochondrial | n-acetylglutamyl-phosphate + NADPH + H+ <=> 2-Acetamido-5-oxopentanoate + NADP + Phosphate | cytosol | 1.2.1.38 | ech:ECH_1017 | -
2-N-acetyl-L-ornithine:2-oxoglutarate 5-aminotransferase | 2-Oxoglutarate + N-Acetylornithine <=> L-Glutamate + 2-Acetamido-5-oxopentanoate | cytosol | 2.6.1.11 | ech:ECH_0886 | -
Amino-Acid N-Acetyltransferase | Acetyl-CoA + L-Glutamate => CoA + H+ + N-Acetyl-L-glutamate | cytosol | 2.3.1.1 | echj:ECHJAX_0456 | -
L-erythro-4-Hydroxyglutamate:2-oxoglutarate aminotransferase | (2S,4R)-2-amino-4-hydroxypentanedioate + 2-Oxoglutarate <=> (2R)-2-hydroxy-4-oxopentanedioate + L-Glutamate | cytosol | 2.6.1.1, 2.6.1.23 | ech:ECH_0732 | -
L-erythro-4-Hydroxyglutamate:NAD+ oxidoreductase | 4-Hydroxy-L-glutamate + NADH + 2 H+ <=> L-4-Hydroxyglutamatesemialdehyde + H2O + NAD | cytosol | 1.5.1.12, 1.5.99.8 | ech:ECH_0667 | -
4-Guanidinobutanamide amidohydrolase | 4-Guanidinobutanamide + H2O => 4-Guanidinobutanoate + NH3 | cytosol | 3.5.1.4 | lagg:B0E33_10030 | -

Genes: ech:ECH_1017, echj:ECHJAX_0456, ech:ECH_0013, ech:ECH_0077, ech:ECH_0667, ech:ECH_0594, lagg:B0E33_10030, ech:ECH_0732, ech:ECH_0886